Pathway: Polyketide sugar unit biosynthesis - Rhodococcus sp. B7740
KEGG pathway rhb00523
Organism: Rhodococcus sp. B7740 (Prokaryotes > Bacteria > Actinomycetota > Rhodococcus)
The steps and any description are KEGG's general ones. This genome's genes are matched to them by orthology.
Class: Metabolism > Metabolism of terpenoids and polyketides

[dTDP-L-Rha biosynthesis, Glc-1P => dTDP-L-Rha (module M00793, complete in this genome)]
1) D-Glucose 1-phosphate => dTDP-glucose. dTTP + D-Glucose 1-phosphate <=> Diphosphate + dTDP-glucose (R02328, EC 2.7.7.24). Catalysed by glucose-1-phosphate thymidylyltransferase: NY08_3929.
2) dTDP-glucose => dTDP-4-oxo-6-deoxy-D-glucose. dTDP-glucose <=> dTDP-4-oxo-6-deoxy-D-glucose + H2O (R06513, EC 4.2.1.46). Catalysed by dTDP-glucose 4,6-dehydratase: NY08_3932.
3) dTDP-4-oxo-6-deoxy-D-glucose <=> dTDP-4-dehydro-beta-L-rhamnose (R06514, EC 5.1.3.13). Catalysed by dTDP-4-dehydrorhamnose 3,5-epimerase: NY08_3928.
4) dTDP-4-dehydro-beta-L-rhamnose => dTDP-L-rhamnose. dTDP-L-rhamnose + NADP+ <=> dTDP-4-dehydro-beta-L-rhamnose + NADPH + H+ (R02777, EC 1.1.1.133). Catalysed by dTDP-4-dehydrorhamnose reductase: NY08_1688.

[Further reactions]
* dTDP-6-deoxy-beta-L-talose <=> dTDP-L-rhamnose (R10279, EC 5.1.3.25). Catalysed by dTDP-L-rhamnose 4-epimerase: NY08_3171.

[Compounds on the reference map, across all species]
D-Glucose 1-phosphate; dTDP-4-dehydro-beta-L-rhamnose; dTDP-glucose; dTDP-6-deoxy-beta-L-talose; dTDP-L-rhamnose; dTDP-4-amino-4,6-dideoxy-D-glucose; dTDP-D-glucuronate; dTDP-3,4-dioxo-2,6-dideoxy-D-glucose; dTDP-D-fucose; dTDP-4-dimethylamino-4,6-dideoxy-5-C-methyl-D-allose; dTDP-4-oxo-5-C-methyl-L-rhamnose; dTDP-4-amino-4,6-dideoxy-5-C-methyl-D-allose; dTDP-4-oxo-6-deoxy-D-glucose; dTDP-3-oxo-6-deoxy-D-glucose; dTDP-3-oxo-4,6-dideoxy-D-glucose; dTDP-3-amino-3,4,6-trideoxy-D-glucose; dTDP-D-desosamine; dTDP-6-deoxy-D-allose; dTDP-3-methyl-4-oxo-2,6-dideoxy-L-allose; dTDP-L-mycarose; Maltol; dTDP-L-megosamine; dTDP-L-olivose; dTDP-L-oleandrose; dTDP-4-oxo-2,6-dideoxy-D-glucose; dTDP-3-amino-3,6-dideoxy-D-glucose; dTDP-4-oxo-6-deoxy-D-allose; dTDP-4-oxo-2,6-dideoxy-L-mannose; dTDP-4-oxo-2,6-dideoxy-D-allose; dTDP-D-mycaminose; dTDP-3-amino-2,3,6-trideoxy-4-keto-D-glucose; dTDP-5-dimethyl-L-lyxose; dTDP-3-oxo-2,6-dideoxy-D-glucose; dTDP-2,6-dideoxy-D-kanosamine; dTDP-D-angolosamine; dTDP-4-oxo-2,3,6-trideoxy-D-glucose; dTDP-4-amino-2,3,4,6-tetradeoxy-D-glucose; dTDP-D-forosamine; dTDP-3-methyl-4-oxo-2,6-dideoxy-D-glucose; dTDP-3-amino-3,6-dideoxy-alpha-D-galactopyranose; dTDP-3-dimethylamino-3,6-dideoxy-alpha-D-galactopyranose; dTDP-3-dehydro-6-deoxy-alpha-D-galactopyranose; dTDP-3-acetamido-3,6-dideoxy-alpha-D-galactopyranose; dTDP-alpha-D-fucofuranose; dTDP-3-O-methyl-4-oxo-2,6-dideoxy-L-mannose; dTDP-3-N,N-dimethylamino-2,3,6-trideoxy-4-keto-D-glucose; dTDP-3-N,N-dimethylamino-4-oxo-2,3,6-trideoxy-L-allose; dTDP-4-hydroxyamino-4,6-dideoxy-alpha-D-glucose; dTDP-4-deoxy-4-thio-alpha-D-digitoxose; dTDP-3-O-methyl-beta-L-rhamnose; dTDP-4-oxo-alpha-D-xylose; dTDP-4-oxo-2-deoxy-alpha-D-pentos-2-ene; dTDP-4-oxo-2-deoxy-beta-L-xylose; dTDP-4-amino-2,4-dideoxy-beta-L-xylose; dTDP-4-methylamino-2,4-dideoxy-beta-L-xylose; dTDP-4-ethylamino-3-O-methyl-2,4-dideoxy-L-threo-pentopyranose; dTDP-3-methyl-4-oxo-alpha-D-ribopyranose; dTDP-madurosamine

[Modules complete in this genome]
* dTDP-L-Rha biosynthesis, Glc-1P => dTDP-L-Rha (M00793)

[Related pathways]
* Novobiocin biosynthesis; Amino sugar and nucleotide sugar metabolism; Streptomycin biosynthesis
